1261059.4 (emmamglass/bacterialvaginosis_interactions): Cysteine and methionine metabolism
Organism: Gardnerella pickettii JCP7659
12 reactions and 17 genes.
The model file names no subsystems; reactions are grouped by the subsystem or pathway that their identifiers have in BiGG, VMH, KEGG or MetaCyc, so a group may be only a fragment of its pathway.
Gene identifiers with a prefix, such as mpl:Mpal_1220, appear to be sequence matches in KEGG and can belong to other species.

1. Serine Acetyltransferase, EC 2.3.1.30
   L-Serine + Acetyl-CoA <=> O-Acetyl-L-serine + CoA  (cytosol)
   Genes: mpl:Mpal_1220 or gvh:HMPREF9231_0552

2. Cysteine Synthase, EC 2.5.1.47, 2.5.1.65
   H2S + O-Acetyl-L-serine => Acetate + L-Cysteine  (cytosol)
   Genes: pfla:Pflav_073950 or gvg:HMPREF0421_21031

3. 3-Mercaptolactate:NAD+ oxidoreductase, EC 1.1.1.27
   3-Mercaptolactate + NAD <=> Mercaptopyruvate + NADH + H+  (cytosol)
   Genes: gva:HMPREF0424_0663 or gvg:HMPREF0421_20527

4. L-Serine hydro-lyase (deaminating), EC 4.3.1.17
   L-Serine <=> Dehydroalanine + H2O  (cytosol)
   Genes: gvg:HMPREF0421_20456

5. 5'-methylthioadenosine nucleosidase, EC 3.2.2.16, 3.2.2.9
   5-Methylthioadenosine + H2O <=> 5-Methylthio-D-ribose + Adenine  (cytosol)
   Genes: gvg:HMPREF0421_20379 or gvh:HMPREF9231_1204

6. S-Adenosyl-L-homocysteine homocysteinylribohydrolase, EC 3.2.2.9
   H2O + S-Adenosyl-homocysteine <=> S-Ribosylhomocysteine + Adenine  (cytosol)
   Genes: gvg:HMPREF0421_20379 or gvh:HMPREF9231_1204

7. S-(5-deoxy-D-ribos-5-yl)-L-homocysteine homocysteine-lyase[(4S)-4,5-dihydroxypentan-2,3-dione-forming], EC 4.4.1.21
   S-Ribosylhomocysteine => N-(3-Oxododecanoyl)homoserine lactone + Homocysteine  (cytosol)
   Genes: gvg:HMPREF0421_20913

8. 5-Methyltetrahydropteroyltriglutamate---Homocysteine S-Methyltransferase, EC 2.1.1.14
   Homocysteine + 5-Methyltetrahydropteroyltri-L-glutamate => Tetrahydropteroyltri-L-glutamate + L-Methionine  (cytosol)
   Genes: gvh:HMPREF9231_0819

9. Methionine Adenosyltransferase, EC 2.5.1.6
   H2O + ATP + L-Methionine => Phosphate + PPi + S-Adenosyl-L-methionine + H+  (cytosol)
   Genes: gvh:HMPREF9231_0802

10. DNA (cytosine-5-)-methyltransferase, EC 2.1.1.37
   DNA cytosine + S-Adenosyl-L-methionine <=> S-Adenosyl-homocysteine + DNA 5-methylcytosine + H+  (cytosol)
   Genes: bka:AH68_09960 or plh:VT85_23895 or gva:HMPREF0424_0082

11. ADENOSYLHOMOCYSTEINASE-RXN, EC 3.3.1.1
   H2O + S-Adenosyl-homocysteine <=> Homocysteine + Adenosine  (cytosol)
   Genes: gvh:HMPREF9231_1173

12. 5-Methyltetrahydrofolate:L-homocysteine S-methyltransferase, EC 2.1.1.13
   Homocysteine + 5-Methyltetrahydrofolate <=> L-Methionine + Tetrahydrofolate  (cytosol)
   Genes: daa:AKL17_2636